Nicotinate and nicotinamide metabolism in an organism or community that the file does not name
Subsystem of CONCOCT_32 (gzampieri/syntrophy), a genome-scale metabolic model of an organism or community that the file does not name. It holds 12 reactions and 5 genes.
The model file names no subsystems; reactions are grouped by the subsystem or pathway that their identifiers have in BiGG, VMH, KEGG or MetaCyc, so a group may be only a fragment of its pathway.

- ATP + NAD => H+ + ADP + NADP in the cytosol. ATP:NAD+ 2'-phosphotransferase (EC 2.7.1.23), encoded by CONCOCT_32__contig1515_567.
- H2O + NADP => Phosphate + NAD in the cytosol. NADP+ 2'-phosphohydrolase (EC 3.1.3.2), encoded by CONCOCT_32__contig91_139.
- Phosphate + Nicotinate D-ribonucleoside => H+ + Ribose 1-phosphate + Niacin in the cytosol. Nicotinate D-ribonucleoside:orthophosphate ribosyltransferase (EC 2.4.2.1), encoded by CONCOCT_32__contig91_157.
- PRPP + Niacin => PPi + Nicotinate ribonucleotide in the cytosol. Nicotinate D-ribonucleotide:diphosphate phosphoribosyltransferase (EC 6.3.4.21, 2.4.2.11), encoded by CONCOCT_32__contig91_199.
- ATP + Nicotinate ribonucleotide <=> PPi + Deamido-NAD in the cytosol. ATP:nicotinamide-nucleotide adenylyltransferase (EC 2.7.7.18), no gene assigned.
- ATP + NH3 + Deamido-NAD => 2 H+ + NAD + AMP + PPi in the cytosol. deamido-NAD+:ammonia ligase (AMP-forming) (EC 6.3.5.1), encoded by CONCOCT_32__11897_35.
- H2O + ATP + Deamido-NAD + L-Glutamine => 2 H+ + NAD + AMP + PPi + L-Glutamate in the cytosol. Deamido-NAD+:L-glutamine amido-ligase (AMP-forming) (EC 6.3.5.1), encoded by CONCOCT_32__11897_35.
- H2O + ATP + PRPP + Niacin => H+ + ADP + Phosphate + PPi + Nicotinate ribonucleotide in the cytosol. nicotinic acid mononucleotide pyrophosphorylase (EC 6.3.4.21, 2.4.2.11), encoded by CONCOCT_32__contig91_199.
- H+ + PRPP + Quinolinate => CO2 + PPi + Nicotinate ribonucleotide in the cytosol. Nicotinate-nucleotide:pyrophosphate phosphoribosyltransferase (carboxylating) (EC 2.4.2.19), no gene assigned.
- H2O + NAD => 2 H+ + AMP + Nicotinamide ribonucleotide in the cytosol. NAD+ phosphohydrolase (EC 3.6.1.23, 3.6.1.9, 3.6.1.19), no gene assigned.
- H2O + Nicotinamide ribonucleotide => Phosphate + N-Ribosylnicotinamide in the cytosol. Nicotinamide ribonucleotide phosphohydrolase (EC 3.1.3.5), no gene assigned.
- Phosphate + N-Ribosylnicotinamide => H+ + Ribose 1-phosphate + Nicotinamide in the cytosol. N-Ribosylnicotinamide:orthophosphate ribosyltransferase (EC 2.4.2.1), encoded by CONCOCT_32__contig91_157.

Genes: CONCOCT_32__contig1515_567, CONCOCT_32__contig91_139, CONCOCT_32__11897_35, CONCOCT_32__contig91_199, CONCOCT_32__contig91_157